Purine catabolism in Fusobacterium nucleatum subsp animalis 7 1
Subsystem of AGORA2 Fusobacterium nucleatum subsp animalis 7 1, a genome-scale metabolic model of Fusobacterium nucleatum subsp animalis 7 1, version 2.01. It holds 7 reactions and 3 genes.

1. 5aizc decarboxylase, EC 4.1.1.21
   5-amino-1-(5-phospho-D-ribosyl)imidazole-4-carboxylate + H+ → 5-amino-1-(5-phospho-D-ribosyl)imidazole + CO2  (cytosol)
   Genes: 457405.3.peg.215

2. Purine-Nucleoside Phosphorylase (Deoxyadenosine), EC 2.4.2.1
   2-deoxyadenosine + phosphate ⇌ 2-Deoxy-D-ribose 1-phosphate + Adenine  (cytosol)
   Genes: 457405.3.peg.1

3. Purine-Nucleoside Phosphorylase (Deoxyguanosine), EC 2.4.2.1, 2.4.2.4
   Deoxyguanosine + phosphate ⇌ 2-Deoxy-D-ribose 1-phosphate + Guanine  (cytosol)
   Genes: 457405.3.peg.1

4. Purine-Nucleoside Phosphorylase (Deoxyinosine), EC 2.4.2.1, 2.4.2.4
   Deoxyinosine + phosphate ⇌ 2-Deoxy-D-ribose 1-phosphate + Hypoxanthine  (cytosol)
   Genes: 457405.3.peg.1

5. Purine-Nucleoside Phosphorylase (Inosine), EC 2.4.2.1, 2.4.2.15
   Inosine + phosphate ⇌ Hypoxanthine + alpha-D-Ribose 1-phosphate  (cytosol)
   Genes: 457405.3.peg.1

6. Purine-Nucleoside Phosphorylase (Guanosine), EC 2.4.2.1, 2.4.2.15
   Guanosine + phosphate ⇌ Guanine + alpha-D-Ribose 1-phosphate  (cytosol)
   Genes: 457405.3.peg.1

7. Xanthine phosphoribosyltransferase, reversible, EC 2.4.2.22, 2.4.2.8
   Diphosphate + Xanthosine 5-phosphate ⇌ 5-Phospho-alpha-D-ribose 1-diphosphate + Xanthine  (cytosol)
   Genes: 457405.3.peg.285